868129.3 (emmamglass/bacterialvaginosis_interactions): Steroid biosynthesis
Organism: Prevotella bivia DSM 20514
4 reactions and 1 gene.
The model file names no subsystems; reactions are grouped by the subsystem or pathway that their identifiers have in BiGG, VMH, KEGG or MetaCyc, so a group may be only a fragment of its pathway.
Identifiers like hhy:Halhy_6584 are KEGG genes, often of other species, which seem to stand in for this genome's matching genes.

1. 5alpha-cholest-7-en-3beta-ol, NAD(P)H:oxygen 5-oxidoreductase (rxn15679_c), EC 1.14.21.6
   Episterol + NADP ⇌ 5-Dehydroepisterol + NADPH + H+  (cytosol)
   Genes: hhy:Halhy_6584

2. R07491 (rxn33738_c), EC 1.14.21.6, 1.3.3.-
   Episterol ⇌ 2 H+ + 5-Dehydroepisterol  (cytosol)
   Genes: hhy:Halhy_6584

3. rxn07317 (rxn07317_c), EC 1.14.21.6
   delta7-Avenasterol ⇌ 5-Dehydroavenasterol + 2 H+  (cytosol)
   Genes: hhy:Halhy_6584

4. Delta7-Sterol-C5(6)-Desaturase (rxn35629_c), EC 1.14.21.6
   Lathosterol + NADPH + O2 + H+ → Provitamin D3 + 2 H2O + NADP  (cytosol)
   Genes: hhy:Halhy_6584